Cardiolipin Biosynthesis CL(i-13:0/i-17:0/a-25:0/18:2(9Z,11Z)) (SMP0058596, PW059521)

Organism: Homo sapiens
Category: Disease

Description:
Cardiolipin (CL) is an important component of the inner mitochondrial membrane where it constitutes about 20% of the total lipid composition. It is essential for the optimal function of numerous enzymes that are involved in mitochondrial energy metabolism. (Wikipedia) Cardiolipin biosynthesis occurs mainly in the mitochondria, but there also exists an alternative synthesis route for CDP-diacylglycerol that takes place in the endoplasmic reticulum. This second route may supplement this pathway. All membrane-localized enzymes are coloured dark green in the image. First, dihydroxyacetone phosphate (or glycerone phosphate) from glycolysis is used by the cytosolic enzyme glycerol-3-phosphate dehydrogenase [NAD(+)] to synthesize sn-glycerol 3-phosphate. Second, the mitochondrial outer membrane enzyme glycerol-3-phosphate acyltransferase esterifies an acyl-group to the sn-1 position of sn-glycerol 3-phosphate to form 1-acyl-sn-glycerol 3-phosphate (lysophosphatidic acid or LPA). Third, the enzyme 1-acyl-sn-glycerol-3-phosphate acyltransferase converts LPA into phosphatidic acid (PA or 1,2-diacyl-sn-glycerol 3-phosphate) by esterifying an acyl-group to the sn-2 position of the glycerol backbone. PA is then transferred to the inner mitochondrial membrane to continue cardiolipin synthesis. Fourth, magnesium-dependent phosphatidate cytidylyltransferase catalyzes the conversion of PA into CDP-diacylglycerol. Fifth, CDP-diacylglycerol--glycerol-3-phosphate 3-phosphatidyltransferase synthesizes phosphatidylglycerophosphate (PGP). Sixth, phosphatidylglycerophosphatase and protein-tyrosine phosphatase dephosphorylates PGP to form phosphatidylglycerol (PG). Last, cardiolipin synthase catalyzes the synthesis of cardiolipin by transferring a phosphatidyl group from a second CDP-diacylglycerol to PG. It requires a divalent metal cation cofactor. Newly synthesized cardiolipins undergo remodeling, a process carried out by the enzyme tafazzin. A mutated tafazzin gene disrupts this post-synthetic remodeling and causes Barth syndrome (BTHS), an X-linked human disease (PMID: 16973164). BTHS patients seem to lack acyl specificity and consequently, many potential cardiolipin species can exist (PMID: 16226238).

Steps:
1. NADH + Dihydroxyacetone phosphate + Hydrogen Ion => NAD + Glycerol 3-phosphate; catalyst: Glycerol-3-phosphate dehydrogenase [NAD(+)], cytoplasmic (GPD1)
2. Isotridecanoyl-CoA + Glycerol 3-phosphate => Coenzyme A + LPA(i-13:0/0:0); catalyst: Glycerol-3-phosphate acyltransferase 1, mitochondrial (GPAM)
3. LPA(i-13:0/0:0) + Isoheptadecanoyl-CoA => Coenzyme A + PA(i-13:0/i-17:0); catalyst: 1-acyl-sn-glycerol-3-phosphate acyltransferase epsilon (AGPAT5)
4. Cytidine triphosphate + PA(i-13:0/i-17:0) => CDP-DG(i-13:0/i-17:0) + Pyrophosphate; catalyst: Phosphatidate cytidylyltransferase 2 (CDS2); EC 2.7.7.41
5. CDP-DG(i-13:0/i-17:0) + Glycerol 3-phosphate => Cytidine monophosphate + PGP(i-13:0/i-17:0); catalyst: CDP-diacylglycerol--glycerol-3-phosphate 3-phosphatidyltransferase, mitochondrial (PGS1); EC 2.7.8.5
6. Water + PGP(i-13:0/i-17:0) => PG(i-13:0/i-17:0) + Phosphate; catalyst: Phosphatidylglycerophosphatase and protein-tyrosine phosphatase 1 (PTPMT1)
7. PG(i-13:0/i-17:0) + CDP-DG(a-25:0/18:2(9Z,11Z)) => Cytidine monophosphate + CL(i-13:0/i-17:0/a-25:0/18:2(9Z,11Z)); catalyst: Cardiolipin synthase (CRLS1)

Linked pathways:
Glycolysis via Dihydroxyacetone phosphate

Proteins:
Phosphatidate cytidylyltransferase 2 (CDS2, O95674); Cardiolipin synthase (CRLS1, Q9UJA2); CDP-diacylglycerol--glycerol-3-phosphate 3-phosphatidyltransferase, mitochondrial (PGS1, Q32NB8); Glycerol-3-phosphate acyltransferase 1, mitochondrial (GPAM, Q9HCL2); Glycerol-3-phosphate dehydrogenase [NAD(+)], cytoplasmic (GPD1, P21695); Phosphatidylglycerophosphatase and protein-tyrosine phosphatase 1 (PTPMT1, Q8WUK0); 1-acyl-sn-glycerol-3-phosphate acyltransferase epsilon (AGPAT5, Q9NUQ2)

Metabolites:
CDP-DG(a-25:0/18:2(9Z,11Z)); CDP-DG(i-13:0/i-17:0); CL(i-13:0/i-17:0/a-25:0/18:2(9Z,11Z)); Coenzyme A; Cytidine monophosphate; Cytidine triphosphate; Dihydroxyacetone phosphate; Glycerol 3-phosphate; Hydrogen Ion; Isoheptadecanoyl-CoA; Isotridecanoyl-CoA; LPA(i-13:0/0:0); NAD; NADH; PA(i-13:0/i-17:0); PG(i-13:0/i-17:0); PGP(i-13:0/i-17:0); Phosphate; Pyrophosphate; Water

References:
PMID 16678169, PMID 21173190, PMID 22409430, PMID 18238778, PMID 16460752, PMID 24549054, PMID 7772607, PMID 14702039, PMID 17974005